One subsystem of KBase model GCF_000355765.4, a genome-scale metabolic model of Nitrosospira lacus: 3 reactions and 4 genes.
The model file names no subsystems; reactions are grouped by the subsystem or pathway that their identifiers have in BiGG, VMH, KEGG or MetaCyc, so a group may be only a fragment of its pathway.

- Glycolate + Ubiquinone-8 ⇌ Glyoxalate + Ubiquinol-8 in the cytosol. Glycolate oxidase, encoded by EBAPG3_RS03805 and EBAPG3_RS01885 and EBAPG3_RS01890 and EBAPG3_RS01880.
- Glycolate + Menaquinone 8 → Glyoxalate + Menaquinol 8 in the cytosol. Glycolate oxidase, encoded by EBAPG3_RS01890 and EBAPG3_RS03805 and EBAPG3_RS01885 and EBAPG3_RS01880.
- Glycolate + 2-Demethylmenaquinone 8 → Glyoxalate + 2-Demethylmenaquinol 8 in the cytosol. Glycolate oxidase, encoded by EBAPG3_RS01890 and EBAPG3_RS03805 and EBAPG3_RS01885 and EBAPG3_RS01880.

Subsystem: Alternate Carbon Metabolism